Methane metabolism in Bacteroides ovatus
Subsystem of 28116.0 (lanl/friendlyNets), a genome-scale metabolic model of Bacteroides ovatus. It holds 5 reactions and 6 genes.
The model file names no subsystems; reactions are grouped by the subsystem or pathway that their identifiers have in BiGG, VMH, KEGG or MetaCyc, so a group may be only a fragment of its pathway.

reaction | equation | compartment | EC | gene rule | PMID
rxn03126_c0: Coenzyme B:coenzyme M:methanophenazine oxidoreductase | CoM-S-S-CoB + Dihydromethanophenazine + H+ → CoM + HTP + Methanophenazine | cytosol | 1.8.98.1 | QRQ56045.1 | -
rxn04791_c0: S-(hydroxymethyl)glutathione synthase | Formaldehyde + GSH ⇌ S-(Hydroxymethyl)glutathione | cytosol | 4.4.1.22 | - | -
rxn00545_c0: ATP:D-fructose-6-phosphate 1-phosphotransferase | D-fructose-6-phosphate + ATP → D-fructose-1,6-bisphosphate + ADP + H+ | cytosol | 2.7.1.11 | QRQ54967.1 or QRQ58273.1 | -
rxn00549_c0: D-Fructose-1,6-bisphosphate 1-phosphohydrolase | H2O + D-fructose-1,6-bisphosphate → Phosphate + D-fructose-6-phosphate | cytosol | 3.1.3.11 | QRQ56659.1 | -
rxn00786_c0: D-fructose-1,6-bisphosphate D-glyceraldehyde-3-phosphate-lyase (glycerone-phosphate-forming) | D-fructose-1,6-bisphosphate ⇌ Glycerone-phosphate + Glyceraldehyde3-phosphate | cytosol | 4.1.2.13 | QRQ57918.1 or QRQ57973.1 | -

Genes: QRQ54967.1, QRQ58273.1, QRQ56659.1, QRQ57918.1, QRQ57973.1, QRQ56045.1